KBase model GCF_000006765.1: Citric Acid Cycle
Organism: Pseudomonas aeruginosa PAO1
3 reactions and 6 genes.
The model file names no subsystems; reactions are grouped by the subsystem or pathway that their identifiers have in BiGG, VMH, KEGG or MetaCyc, so a group may be only a fragment of its pathway.

1. fumarate reductase, EC 1.3.99.1
   Fumarate + 2-Demethylmenaquinol 8 <-> Succinate + 2-Demethylmenaquinone 8  (cytosol)
   Genes: sdhA or (sdhD and sdhC) or (sdhB and sdhA)

2. fumarate reductase, EC 1.3.99.1
   Fumarate + Menaquinol 8 <-> Succinate + Menaquinone 8  (cytosol)
   Genes: sdhA or (sdhD and sdhC) or (sdhB and sdhA)

3. Malate dehydrogenase (menaquinone 8 as acceptor), EC 1.1.99.16
   L-Malate + Menaquinone 8 -> Oxaloacetate + Menaquinol 8  (cytosol)
   Genes: mqoB and mqoA